LF_bin_27_pep (JianfengLiu1/Biohydrogen_GEMs_iMeta): Amino acids and related molecules
Organism: an organism or community that the file does not name
5 reactions and 3 genes.
The model file names no subsystems; reactions are grouped by the subsystem or pathway that their identifiers have in BiGG, VMH, KEGG or MetaCyc, so a group may be only a fragment of its pathway.

reaction | equation | compartment | EC | gene rule | PMID
D alanyl aminopeptidase | D-Alanyl-D-alanine + H2O → 2 D-Alanine | extracellular space | 3.4.13.22 | LF_bin_27_GM001646 | -
Imidazolonepropionase | 4-Imidazolone-5-propanoate + H2O → N-Formimidoyl-L-glutamate | cytosol | 3.5.2.7 | LF_bin_27_GM001610 | -
5 deoxyribos 5 ylhomocysteinase | H2O + S-Ribosyl-L-homocysteine → L-Homocysteine + D-Ribose | cytosol | 4.4.1.21 | - | -
Tryptophanase  L cysteine | L-Cysteine + H2O → Hydrogen sulfide + Ammonium + Pyruvate | cytosol | 4.4.1.1, 4.4.1.28, 4.4.1.8 | LF_bin_27_GM001099 | -
Histidinol phosphate transaminase | L-Glutamate + 3-(Imidazol-4-yl)-2-oxopropyl phosphate ⇌ L-Histidinol phosphate + 2-Oxoglutarate + H+ | cytosol | 2.6.1.9 | - | -

Genes: LF_bin_27_GM001646, LF_bin_27_GM001610, LF_bin_27_GM001099